One subsystem of AGORA2 Cutibacterium acnes ATCC 11828, a genome-scale metabolic model of Cutibacterium acnes ATCC 11828, version 2.01: 6 reactions and 10 genes.

reaction | equation | compartment | EC | gene rule | PMID
S-Alkyl-L-cysteine S-oxide alkyl-sulfenate-lyase | S-Alkyl-L-cysteine S-oxide <=> 2-aminoacrylic acid + Alkyl sulfenate | cytosol | - | WP_002513115.1 or WP_014604512.1 | -
thiol-containing-reductant:hydroperoxide oxidoreductase | 2 Aryl thiol + Hydroperoxide <=> H2O + alcohol + Oxidized thiol-containing reductant (R-S-S-R) | cytosol | - | WP_002514430.1 or WP_002522173.1 or WP_002512661.1 | -
2-mercaptoethanesulfonate,acetoacetate:NADP+ oxidoreductase | Acetoacetate + Coenzyme M + NADP+ <=> CO2 + NADPH + 2-(2-Oxopropylthio)ethanesulfonate | cytosol | - | WP_002512657.1 | -
S-Methyl-3-phospho-1-thio-D-glycerate phosphohydrolase | H2O + S-Methyl-3-phospho-1-thio-D-glycerate <=> H+ + S-Methyl-1-thio-D-glycerate + phosphate | cytosol | - | TIIST44_RS04405 | -
Thioredoxin reductase (EC 1.8.1.9) | H+ + NADPH + Oxidized thioredoxin <=> NADP+ + Reduced thioredoxin | cytosol | 1.8.1.9 | TIIST44_RS04345 | -
Thiosulfate thiol sulfurtransferase | 2 Reduced glutathione + thiosulfate(2-) <=> Oxidized glutathione + Hydrogen sulfide + Sulfite | cytosol | - | WP_002514360.1 or TIIST44_RS08930 | -

Genes: WP_002513115.1, WP_014604512.1, WP_002514430.1, WP_002522173.1, WP_002512661.1, WP_002512657.1, TIIST44_RS04405, TIIST44_RS04345, WP_002514360.1, TIIST44_RS08930

Subsystem: Sulfur metabolism